fatty acid biosynthesis initiation I in Roseicyclus elongatus
Subsystem of Roseibacterium-elongatum (paromita98/RECONSTRUCTION-OF-GENOME-SCALE-METABOLIC-MODEL), a genome-scale metabolic model of Roseicyclus elongatus. It holds 12 reactions and 9 genes.

reaction | equation | compartment | EC | gene rule | PMID
rxn05321_c0: Acetyl-CoA carbon-dioxide ligase | Acetyl-CoA + carboxybiotin -> Malonyl-CoA + BIOT | cytosol | 2.1.3.15 | NZ_CP004372_1_1128571_1127717 and NZ_CP004372_1_1439426_1440379 | -
rxn05465_c0: Malonyl-CoA:[acyl-carrier-protein] S-malonyltransferase | Malonyl-CoA + ACP -> CoA + Malonyl-acyl-carrierprotein- | cytosol | 2.3.1.86 | NZ_CP004372_1_564918_566282 or NZ_CP004372_1_686405_685023 | -
rxn05343_c0: Octanoyl-[acyl-carrier protein]:malonyl-[acyl-carrier-protein] C-acyltransferase (decarboxylating) | H+ + Octanoyl-ACP + Malonyl-acyl-carrierprotein- -> CO2 + 3-oxodecanoyl-acp + ACP | cytosol | 2.3.1.179, 2.3.1.41 | NZ_CP004372_1_2315392_2316636 or NZ_CP004372_1_2337921_2339135 or NZ_CP004372_1_2444544_2443573 or NZ_CP004372_1_2865011_2863818 or NZ_CP004372_1_564918_566282 or NZ_CP004372_1_686405_685023 | -
rxn05349_c0: acetyl-CoA:[acyl-carrier-protein] S-acetyltransferase | Acetyl-CoA + ACP <-> CoA + Acetyl-ACP | cytosol | 2.3.1.180 | NZ_CP004372_1_2043467_2046484 or NZ_CP004372_1_2444544_2443573 or NZ_CP004372_1_564918_566282 or NZ_CP004372_1_686405_685023 | -
rxn05347_c0: Acyl-[acyl-carrier-protein]:malonyl-[acyl-carrier-protein] C-acyltransferase (decarboxylating) | H+ + Malonyl-acyl-carrierprotein- + Acetyl-ACP -> CO2 + Acetoacetyl-ACP + ACP | cytosol | 2.3.1.179, 2.3.1.41 | NZ_CP004372_1_2315392_2316636 or NZ_CP004372_1_2337921_2339135 or NZ_CP004372_1_2444544_2443573 or NZ_CP004372_1_2865011_2863818 or NZ_CP004372_1_564918_566282 or NZ_CP004372_1_686405_685023 | -
rxn05344_c0: Tetradecanoyl-[acyl-carrier protein]:malonyl-[acyl-carrier-protein] C-acyltransferase (decarboxylating) | H+ + Myristoyl-ACP + Malonyl-acyl-carrierprotein- -> CO2 + 3-oxohexadecanoyl-acp + ACP | cytosol | 2.3.1.179, 2.3.1.41 | NZ_CP004372_1_2315392_2316636 or NZ_CP004372_1_2337921_2339135 or NZ_CP004372_1_2444544_2443573 or NZ_CP004372_1_2865011_2863818 or NZ_CP004372_1_564918_566282 or NZ_CP004372_1_686405_685023 | -
rxn05345_c0: dodecanoyl-[acyl-carrier-protein]:malonyl-[acyl-carrier-protein] C-acyltransferase (decarboxylating) | H+ + Dodecanoyl-ACP + Malonyl-acyl-carrierprotein- -> CO2 + 3-oxotetradecanoyl-acp + ACP | cytosol | 2.3.1.179, 2.3.1.41 | NZ_CP004372_1_2315392_2316636 or NZ_CP004372_1_2337921_2339135 or NZ_CP004372_1_2444544_2443573 or NZ_CP004372_1_2865011_2863818 or NZ_CP004372_1_564918_566282 or NZ_CP004372_1_686405_685023 | -
rxn05346_c0: butyryl-[acyl-carrier protein]:malonyl-[acyl-carrier-protein] C-acyltransferase (decarboxylating) | H+ + Butyryl-ACP + Malonyl-acyl-carrierprotein- -> CO2 + 3-Oxohexanoyl-[acp] + ACP | cytosol | 2.3.1.179, 2.3.1.41 | NZ_CP004372_1_2315392_2316636 or NZ_CP004372_1_2337921_2339135 or NZ_CP004372_1_2444544_2443573 or NZ_CP004372_1_2865011_2863818 or NZ_CP004372_1_564918_566282 or NZ_CP004372_1_686405_685023 | -
rxn05348_c0: Decanoyl-[acyl-carrier protein]:malonyl-[acyl-carrier-protein] C-acyltransferase (decarboxylating) | H+ + Decanoyl-ACP + Malonyl-acyl-carrierprotein- -> CO2 + 3-oxododecanoyl-acp + ACP | cytosol | 2.3.1.179, 2.3.1.41 | NZ_CP004372_1_2315392_2316636 or NZ_CP004372_1_2337921_2339135 or NZ_CP004372_1_2444544_2443573 or NZ_CP004372_1_2865011_2863818 or NZ_CP004372_1_564918_566282 or NZ_CP004372_1_686405_685023 | -
rxn05350_c0: hexanoyl-[acyl-carrier protein]:malonyl-[acyl-carrier-protein] C-acyltransferase (decarboxylating) | H+ + Hexanoyl-ACP + Malonyl-acyl-carrierprotein- -> CO2 + 3-oxooctanoyl-acp + ACP | cytosol | 2.3.1.179, 2.3.1.41 | NZ_CP004372_1_2315392_2316636 or NZ_CP004372_1_2337921_2339135 or NZ_CP004372_1_2444544_2443573 or NZ_CP004372_1_2865011_2863818 or NZ_CP004372_1_564918_566282 or NZ_CP004372_1_686405_685023 | -
rxn08766_c0: beta-ketoacyl-ACP synthase (2) | H+ + Acetyl-CoA + Malonyl-acyl-carrierprotein- -> CO2 + CoA + Acetoacetyl-ACP | cytosol | 2.3.1.180 | NZ_CP004372_1_2444544_2443573 | -
rxn06673_c0: Acetyl-CoA:carbon-dioxide ligase (ADP-forming) | Acetyl-CoA + Carboxybiotin-carboxyl-carrier protein -> Malonyl-CoA + Holo-[carboxylase] | cytosol | 2.1.3.15 | NZ_CP004372_1_1128571_1127717 and NZ_CP004372_1_1439426_1440379 | -